Alanine and Aspartate Metabolism in Helicobacter hepaticus ATCC 51449
Subsystem of EMBL GEMs Helicobacter hepaticus ATCC 51449, a genome-scale metabolic model of Helicobacter hepaticus ATCC 51449. It holds 8 reactions and 6 genes.
The model file names no subsystems; reactions are grouped by the subsystem or pathway that their identifiers have in BiGG, VMH, KEGG or MetaCyc, so a group may be only a fragment of its pathway.

reaction | equation | compartment | EC | gene rule | PMID
ALAR: Alanine racemase | L-Alanine <-> D-Alanine | cytosol | 5.1.1.1 | WP_011115308.1 | -
ALATA_L: L-alanine transaminase | 2-Oxoglutarate + L-Alanine <-> L-Glutamate + Pyruvate | cytosol | 2.6.1.2 | WP_011116588.1 | -
ASPTA: Aspartate transaminase | 2-Oxoglutarate + L-Aspartate <-> L-Glutamate + Oxaloacetate | cytosol | 2.6.1.1 | WP_011116510.1 | -
ASNNpp: L-asparaginase | L-Asparagine + H2O -> L-Aspartate + Ammonium | periplasm | 3.5.1.38 | WP_011115504.1 | -
ASNN: L-asparaginase | L-Asparagine + H2O -> L-Aspartate + Ammonium | cytosol | 3.5.1.38 | WP_011115504.1 | -
ASNS2: Asparagine synthetase | L-Aspartate + ATP + Ammonium -> AMP + L-Asparagine + H+ + Diphosphate | cytosol | 6.3.1.1 | WP_011115504.1 | -
ASPO1: L-aspartate oxidase | L-Aspartate + H2O + O2 -> Hydrogen peroxide + Ammonium + Oxaloacetate | cytosol | 1.4.3.2 | WP_011114860.1 | -
ASPT: L-aspartase | L-Aspartate -> Fumarate + Ammonium | cytosol | 4.3.1.1 | WP_011115564.1 | -

Genes: WP_011115308.1, WP_011116588.1, WP_011115504.1, WP_011114860.1, WP_011115564.1, WP_011116510.1